Pathway: Cysteine and methionine metabolism - Staphylococcus aureus subsp. aureus ST228/16125 (MRSA)
KEGG pathway sauw00270
Organism: Staphylococcus aureus subsp. aureus ST228/16125 (MRSA) (Prokaryotes > Bacteria > Bacilli > Staphylococcus)
The steps and any description are KEGG's general ones. This genome's genes are matched to them by orthology.
Class: Metabolism > Amino acid metabolism

Cysteine and methionine are sulfur-containing amino acids. Cysteine is synthesized from serine through different pathways in different organism groups. In bacteria and plants, cysteine is converted from serine (via acetylserine) by transfer of hydrogen sulfide. In animals, methionine-derived homocysteine is used as sulfur source and its condensation product with serine (cystathionine) is converted to cysteine. Cysteine is metabolized to pyruvate in multiple routes. Methionine is an essential amino acid, which animals cannot synthesize. In bacteria and plants, methionine is synthesized from aspartate. S-Adenosylmethionine (SAM), synthesized from methionine and ATP, is a methyl group donor in many important transfer reactions including DNA methylation for regulation of gene expression. SAM may also be used to regenerate methionine in the methionine salvage pathway.

Methionine biosynthesis, aspartate => homoserine => methionine (module M00017, complete in this genome)
Step 1: L-Aspartate => 4-Phospho-L-aspartate. ATP + L-Aspartate <=> ADP + 4-Phospho-L-aspartate (R00480, EC 2.7.2.4). Catalysed by aspartate kinase: SAI5S5_1009500, lysC (SAI5S5_1010030).
Step 2: 4-Phospho-L-aspartate => L-Aspartate 4-semialdehyde. L-Aspartate 4-semialdehyde + Orthophosphate + NADP+ <=> 4-Phospho-L-aspartate + NADPH + H+ (R02291, EC 1.2.1.11). Catalysed by aspartate-semialdehyde dehydrogenase: asd (SAI5S5_1010040).
Step 3: L-Aspartate 4-semialdehyde <=> L-Homoserine. L-Homoserine + NAD+ <=> L-Aspartate 4-semialdehyde + NADH + H+ (R01773, EC 1.1.1.3). Catalysed by homoserine dehydrogenase: dhoM (SAI5S5_1009510). Alternatively: L-Homoserine + NADP+ <=> L-Aspartate 4-semialdehyde + NADPH + H+ (R01775, EC 1.1.1.3). Catalysed by homoserine dehydrogenase: dhoM.
Step 4: L-Homoserine <=> O-Succinyl-L-homoserine. Succinyl-CoA + L-Homoserine <=> CoA + O-Succinyl-L-homoserine (R01777, EC 2.3.1.46). Catalysed by homoserine O-acetyltransferase/O-succinyltransferase: SAI5S5_1000100.
Step 5: O-Succinyl-L-homoserine => L-Cystathionine. O-Succinyl-L-homoserine + L-Cysteine <=> L-Cystathionine + Succinate (R03260, EC 2.5.1.48). Catalysed by cystathionine gamma-synthase: SAI5S5_1002760.
Step 6: From the product of step 3: L-Homoserine => O-Phospho-L-homoserine. ATP + L-Homoserine <=> ADP + O-Phospho-L-homoserine (R01771, EC 2.7.1.39). Catalysed by homoserine kinase: thrB (SAI5S5_1009530).
Step 7: O-Phospho-L-homoserine => L-Cystathionine. Reaction R13363. No gene is listed for this step.
Step 8: L-Cystathionine => L-Homocysteine. L-Cystathionine + H2O <=> L-Homocysteine + Ammonia + Pyruvate (R01286, EC 4.4.1.13). Catalysed by cysteine-S-conjugate beta-lyase: SAI5S5_1002750.
Step 9: L-Homocysteine => L-Methionine. 5-Methyltetrahydrofolate + L-Homocysteine <=> Tetrahydrofolate + L-Methionine (R00946, EC 2.1.1.13). Catalysed by methionine synthase / methylenetetrahydrofolate reductase (NADH): SAI5S5_1002740. Alternatively: 5-Methyltetrahydropteroyltri-L-glutamate + L-Homocysteine <=> Tetrahydropteroyltri-L-glutamate + L-Methionine (R04405, EC 2.1.1.14). Catalysed by 5-methyltetrahydropteroyltriglutamate--homocysteine methyltransferase: metE (SAI5S5_1002730).

Cysteine biosynthesis, serine => cysteine (module M00021, complete in this genome)
Step 1: L-Serine <=> O-Acetyl-L-serine. L-Serine + Acetyl-CoA <=> O-Acetyl-L-serine + CoA (R00586, EC 2.3.1.30). Catalysed by serine O-acetyltransferase: cysE (SAI5S5_1004030).
Step 2: O-Acetyl-L-serine + Hydrogen sulfide => L-Cysteine. O-Acetyl-L-serine + Hydrogen sulfide <=> L-Cysteine + Acetate (R00897, EC 2.5.1.47). Catalysed by cysteine synthase: cysK (SAI5S5_1003790).

Cysteine biosynthesis, methionine => cysteine (module M00609, partly present)
Step 1: L-Methionine => S-Adenosyl-L-methionine. Orthophosphate + Diphosphate + S-Adenosyl-L-methionine <=> ATP + L-Methionine + H2O (R00177, EC 2.5.1.6). Catalysed by S-adenosylmethionine synthetase: metK (SAI5S5_1013080).
Step 2: S-Adenosyl-L-methionine => S-Adenosyl-L-homocysteine. Reaction R10404. No gene is listed for this step.
Step 3: S-Adenosyl-L-homocysteine => S-Ribosyl-L-homocysteine. S-Adenosyl-L-homocysteine + H2O <=> S-Ribosyl-L-homocysteine + Adenine (R00194, EC 3.2.2.9). Catalysed by adenosylhomocysteine nucleosidase: mtnN (SAI5S5_1011600).
Step 4: S-Ribosyl-L-homocysteine => L-Homocysteine. S-Ribosyl-L-homocysteine <=> (S)-4,5-Dihydroxypentane-2,3-dione + L-Homocysteine (R01291, EC 4.4.1.21). Catalysed by S-ribosylhomocysteine lyase: luxS (SAI5S5_1015690).
Step 5: L-Homocysteine => L-Cystathionine. O-Acetyl-L-serine + L-Homocysteine <=> L-Cystathionine + Acetate (R10305, EC 2.5.1.134). Catalysed by cystathionine beta-synthase (O-acetyl-L-serine): SAI5S5_1003340.
Step 6: L-Cystathionine <=> L-Cysteine. L-Cystathionine + H2O <=> L-Cysteine + Ammonia + 2-Oxobutanoate (R01001, EC 4.4.1.1). Catalysed by cystathionine gamma-lyase / homocysteine desulfhydrase: metB (SAI5S5_1003350).

Further reactions
- 5'-Methylthioadenosine => 5-Methylthio-D-ribose. 5'-Methylthioadenosine + H2O <=> Adenine + 5-Methylthio-D-ribose (R01401, EC 3.2.2.9). Catalysed by adenosylhomocysteine nucleosidase: mtnN.
- 5'-Methylthioadenosine => S-Methyl-5-thio-D-ribose 1-phosphate. 5'-Methylthioadenosine + Orthophosphate <=> Adenine + S-Methyl-5-thio-D-ribose 1-phosphate (R01402, EC 2.4.2.28). Catalysed by purine-nucleoside/S-methyl-5'-thioadenosine phosphorylase / adenosine deaminase: SAI5S5_1008400.
- 4-Methylthio-2-oxobutanoic acid <=> L-Methionine. L-Glutamine + 4-Methylthio-2-oxobutanoic acid <=> 2-Oxoglutaramate + L-Methionine (R12507, EC 2.6.1.117). Catalysed by L-glutamine---4-(methylsulfanyl)-2-oxobutanoate aminotransferase: SAI5S5_1018990.
- L-Homoserine => O-Acetyl-L-homoserine. Acetyl-CoA + L-Homoserine <=> CoA + O-Acetyl-L-homoserine (R01776, EC 2.3.1.31). Catalysed by homoserine O-acetyltransferase/O-succinyltransferase: SAI5S5_1000100.
- O-Acetyl-L-homoserine => L-Homocysteine. O-Acetyl-L-homoserine + Thiosulfate + Thioredoxin + H+ <=> L-Homocysteine + Sulfite + Thioredoxin disulfide + Acetate (R02026). Catalysed by cystathionine gamma-synthase: SAI5S5_1002760.
- O-Acetyl-L-homoserine => L-Cystathionine. O-Acetyl-L-homoserine + L-Cysteine <=> L-Cystathionine + Acetate (R03217, EC 2.5.1.48). Catalysed by cystathionine gamma-synthase: SAI5S5_1002760.
- O-Succinyl-L-homoserine => 2-Oxobutanoate. O-Succinyl-L-homoserine + H2O <=> 2-Oxobutanoate + Succinate + Ammonia (R00999, EC 2.5.1.48). Catalysed by cystathionine gamma-synthase: SAI5S5_1002760.
- 2-Oxobutanoate <=> (S)-2-Aminobutanoate. (S)-2-Aminobutanoate + 2-Oxoglutarate <=> 2-Oxobutanoate + L-Glutamate (R10991, EC 2.6.1.42). Catalysed by branched-chain amino acid aminotransferase: ilvE (SAI5S5_1004220).
- O-Succinyl-L-homoserine => L-Homocysteine. O-Succinyl-L-homoserine + Hydrogen sulfide <=> L-Homocysteine + Succinate (R01288, EC 2.5.1.48). Catalysed by cystathionine gamma-synthase: SAI5S5_1002760.
- L-Cysteine <=> Pyruvate. L-Cysteine + H2O <=> Hydrogen sulfide + Pyruvate + Ammonia (R00782, EC 4.4.1.1, 4.4.1.13). Catalysed by cysteine-S-conjugate beta-lyase: SAI5S5_1002750; cystathionine gamma-lyase / homocysteine desulfhydrase: metB.
- Mercaptopyruvate => 3-Mercaptolactate. 3-Mercaptolactate + NAD+ <=> Mercaptopyruvate + NADH + H+ (R03104, EC 1.1.1.27). Catalysed by L-lactate dehydrogenase: ldhA (SAI5S5_1001830), ldhB (SAI5S5_1019370).
- L-Cystine => Thiocysteine. L-Cystine + H2O <=> Pyruvate + Ammonia + Thiocysteine (R02408, EC 4.4.1.1, 4.4.1.13). Catalysed by cysteine-S-conjugate beta-lyase: SAI5S5_1002750; cystathionine gamma-lyase / homocysteine desulfhydrase: metB.
- L-Serine => Dehydroalanine. L-Serine <=> Dehydroalanine + H2O (R00590, EC 4.3.1.17). Catalysed by L-serine dehydratase: SAI5S5_1018790, SAI5S5_1018800.
- 3-Phosphonooxypyruvate <=> 3-Phospho-D-glycerate. 3-Phospho-D-glycerate + NAD+ <=> 3-Phosphonooxypyruvate + NADH + H+ (R01513, EC 1.1.1.95). Catalysed by D-3-phosphoglycerate dehydrogenase / 2-oxoglutarate reductase: serA (SAI5S5_1012580).
- O-Phospho-L-serine => L-Cysteine. O-Phospho-L-serine + Hydrogen sulfide <=> L-Cysteine + Orthophosphate (R07274, EC 2.5.1.47). Catalysed by cysteine synthase: cysK.

Modules complete in this genome
- Cysteine biosynthesis, serine => cysteine (M00021)
- Methionine biosynthesis, aspartate => homoserine => methionine (M00017)
